Cardiolipin Biosynthesis CL(18:4(6Z,9Z,12Z,15Z)/16:0/20:2(11Z,14Z)/20:4(5Z,8Z,11Z,14Z)) (SMP0659687)

Organism: Rattus norvegicus
Category: Metabolite Pathway / Metabolic

Description:
Cardiolipin (CL) is an important component of the inner mitochondrial membrane where it constitutes about 20% of the total lipid composition. It is essential for the optimal function of numerous enzymes that are involved in mitochondrial energy metabolism (Wikipedia). Cardiolipin biosynthesis occurs mainly in the mitochondria, but there also exists an alternative synthesis route for CDP-diacylglycerol that takes place in the endoplasmic reticulum. This second route may supplement this pathway. All membrane-localized enzymes are coloured dark green in the image. First, dihydroxyacetone phosphate (or glycerone phosphate) from glycolysis is used by the cytosolic enzyme glycerol-3-phosphate dehydrogenase [NAD(+)] to synthesize sn-glycerol 3-phosphate. Second, the mitochondrial outer membrane enzyme glycerol-3-phosphate acyltransferase esterifies an acyl-group to the sn-1 position of sn-glycerol 3-phosphate to form 1-acyl-sn-glycerol 3-phosphate (lysophosphatidic acid or LPA). Third, the enzyme 1-acyl-sn-glycerol-3-phosphate acyltransferase converts LPA into phosphatidic acid (PA or 1,2-diacyl-sn-glycerol 3-phosphate) by esterifying an acyl-group to the sn-2 position of the glycerol backbone. PA is then transferred to the inner mitochondrial membrane to continue cardiolipin synthesis. Fourth, magnesium-dependent phosphatidate cytidylyltransferase catalyzes the conversion of PA into CDP-diacylglycerol. Fifth, CDP-diacylglycerol--glycerol-3-phosphate 3-phosphatidyltransferase synthesizes phosphatidylglycerophosphate (PGP). Sixth, phosphatidylglycerophosphatase and protein-tyrosine phosphatase dephosphorylates PGP to form phosphatidylglycerol (PG). Last, cardiolipin synthase catalyzes the synthesis of cardiolipin by transferring a phosphatidyl group from a second CDP-diacylglycerol to PG. It requires a divalent metal cation cofactor.

References:
PMID 15057822, PMID 22673903, PMID 15489334, PMID 15632090